A KEGG organism pathway
Organism: Woronichinia naegeliana (Prokaryotes > Bacteria > Cyanobacteriota > Woronichinia)
Projected from a reference pathway through KEGG orthologs, so not all of it need apply to this organism.
Only part of this genome's gene assignments is listed here. (part 3 of 6)

Reaction sequence 41
9) Fumarate <=> (S)-Malate. (S)-Malate <=> Fumarate + H2O (R01082, EC 4.2.1.2). Catalysed by fumarate hydratase, class II: fumC (KA717_30025).
10) (S)-Malate <=> Oxaloacetate. Reaction R00342 (mdh), as in step 2 of reaction sequence 36.

Reaction sequence 42 (genes listed for only part of it)
1) Uroporphyrinogen III <=> Precorrin 2. 2 S-Adenosyl-L-methionine + Uroporphyrinogen III <=> 2 S-Adenosyl-L-homocysteine + Precorrin 2 (R03194, EC 2.1.1.107). Catalysed by uroporphyrin-III C-methyltransferase: cobA (KA717_08365); uroporphyrinogen III methyltransferase / synthase: cobA.
2) Precorrin 2 <=> Sirohydrochlorin. Reaction R03947.
3) Sirohydrochlorin <=> Cobalt-sirohydrochlorin. Sirohydrochlorin + Cobalt ion <=> Cobalt-sirohydrochlorin + 2 H+ (R05807, EC 4.99.1.3). Catalysed by sirohydrochlorin cobaltochelatase: KA717_33105.
4) Cobalt-sirohydrochlorin <=> Cobalt-factor III. Cobalt-sirohydrochlorin + S-Adenosyl-L-methionine <=> Cobalt-factor III + S-Adenosyl-L-homocysteine (R05808, EC 2.1.1.151). Catalysed by precorrin-2/cobalt-factor-2 C20-methyltransferase: cobI (KA717_06530).
5) Cobalt-factor III <=> Cobalt-precorrin 4. S-Adenosyl-L-methionine + Cobalt-factor III + Reduced acceptor <=> S-Adenosyl-L-homocysteine + Cobalt-precorrin 4 + Acceptor (R11580, EC 2.1.1.272). Catalysed by cobalt-precorrin 5A hydrolase / cobalt-factor III methyltransferase / precorrin-3B C17-methyltransferase: cobJ (KA717_26405).
6) Cobalt-precorrin 4 <=> Cobalt-precorrin 5A. Cobalt-precorrin 4 + S-Adenosyl-L-methionine <=> Cobalt-precorrin 5A + S-Adenosyl-L-homocysteine (R05810, EC 2.1.1.271). Catalysed by precorrin-4/cobalt-precorrin-4 C11-methyltransferase: cobM (KA717_16025).
7) Cobalt-precorrin 5A <=> Cobalt-precorrin 5B. Cobalt-precorrin 5A + H2O <=> Cobalt-precorrin 5B + Acetaldehyde (R07772, EC 3.7.1.12). Catalysed by cobalt-precorrin 5A hydrolase / cobalt-factor III methyltransferase / precorrin-3B C17-methyltransferase: cobJ.
8) Cobalt-precorrin 5B <=> Cobalt-precorrin 6. Cobalt-precorrin 5B + S-Adenosyl-L-methionine <=> Cobalt-precorrin 6 + S-Adenosyl-L-homocysteine (R07773, EC 2.1.1.195). Catalysed by cobalt-precorrin-5B (C1)-methyltransferase: cbiD (KA717_10490).
9) Cobalt-precorrin 6 <=> Cobalt-dihydro-precorrin 6. Cobalt-precorrin 6 + NADH + H+ <=> Cobalt-dihydro-precorrin 6 + NAD+ (R05812, EC 1.3.1.106). Catalysed by precorrin-6A/cobalt-precorrin-6A reductase: KA717_10485.
10) Cobalt-dihydro-precorrin 6 <=> Cobalt-precorrin 7. Cobalt-dihydro-precorrin 6 + S-Adenosyl-L-methionine <=> Cobalt-precorrin 7 + S-Adenosyl-L-homocysteine + CO2 (R07774, EC 2.1.1.196). Catalysed by precorrin-6B C5,15-methyltransferase / cobalt-precorrin-6B C5,C15-methyltransferase: cbiE (KA717_02680); cobalt-precorrin-6B (C15)-methyltransferase: cbiT (KA717_37135).
11) Cobalt-precorrin 7 <=> Cobalt-precorrin 8. Cobalt-precorrin 7 + S-Adenosyl-L-methionine <=> Cobalt-precorrin 8 + S-Adenosyl-L-homocysteine (R07775, EC 2.1.1.289). Catalysed by precorrin-6B C5,15-methyltransferase / cobalt-precorrin-6B C5,C15-methyltransferase: cbiE.
12) Cobalt-precorrin 8 <=> Cobyrinate (R05814, EC 5.4.99.60). Catalysed by precorrin-8X/cobalt-precorrin-8 methylmutase: KA717_06535, KA717_25400.
13) Cobyrinate <=> Cob(II)yrinate a,c diamide. Cobyrinate + 2 L-Glutamine + 2 ATP + 2 H2O <=> Cob(II)yrinate a,c diamide + 2 L-Glutamate + 2 ADP + 2 Orthophosphate (R05815, EC 6.3.5.11). Catalysed by cobyrinic acid a,c-diamide synthase: KA717_10895.

Reaction sequence 43 (genes listed for only part of it)
1) Phytyl diphosphate + Homogentisate <=> 2-Methyl-6-phytylquinol. Phytyl diphosphate + Homogentisate <=> 2-Methyl-6-phytylquinol + Diphosphate + CO2 (R07500, EC 2.5.1.115). Catalysed by homogentisate phytyltransferase / homogentisate geranylgeranyltransferase: KA717_23280.
2) 2-Methyl-6-phytylquinol <=> 2,3-Dimethyl-5-phytylquinol. Reaction R07501.
3) 2,3-Dimethyl-5-phytylquinol <=> gamma-Tocopherol (R07502, EC 5.5.1.24). Catalysed by tocopherol cyclase: KA717_23275.
4) gamma-Tocopherol <=> alpha-Tocopherol. S-Adenosyl-L-methionine + gamma-Tocopherol <=> S-Adenosyl-L-homocysteine + alpha-Tocopherol (R07236, EC 2.1.1.95). Catalysed by tocopherol O-methyltransferase: KA717_38800.
5) From the product of step 1: 2-Methyl-6-phytylquinol <=> delta-Tocopherol (R07503, EC 5.5.1.24). Catalysed by tocopherol cyclase: KA717_23275.
6) delta-Tocopherol <=> beta-Tocopherol. delta-Tocopherol + S-Adenosyl-L-methionine <=> beta-Tocopherol + S-Adenosyl-L-homocysteine (R07504, EC 2.1.1.95). Catalysed by tocopherol O-methyltransferase: KA717_38800.
7) From the substrate of step 1: Geranylgeranyl diphosphate + Homogentisate <=> 6-Geranylgeranyl-2-methylbenzene-1,4-diol. Geranylgeranyl diphosphate + Homogentisate <=> Diphosphate + 6-Geranylgeranyl-2-methylbenzene-1,4-diol + CO2 (R10708, EC 2.5.1.116). Catalysed by homogentisate phytyltransferase / homogentisate geranylgeranyltransferase: KA717_23280.
8) 6-Geranylgeranyl-2-methylbenzene-1,4-diol <=> 6-Geranylgeranyl-2,3-dimethylbenzene-1,4-diol. Reaction R10710.
9) 6-Geranylgeranyl-2,3-dimethylbenzene-1,4-diol <=> gamma-Tocotrienol. gamma-Tocotrienol <=> 6-Geranylgeranyl-2,3-dimethylbenzene-1,4-diol (R10624, EC 5.5.1.24). Catalysed by tocopherol cyclase: KA717_23275.
10) gamma-Tocotrienol <=> alpha-Tocotrienol. S-Adenosyl-L-methionine + gamma-Tocotrienol <=> S-Adenosyl-L-homocysteine + alpha-Tocotrienol (R10491, EC 2.1.1.95). Catalysed by tocopherol O-methyltransferase: KA717_38800.
11) From the product of step 7: 6-Geranylgeranyl-2-methylbenzene-1,4-diol <=> delta-Tocotrienol. delta-Tocotrienol <=> 6-Geranylgeranyl-2-methylbenzene-1,4-diol (R10623, EC 5.5.1.24). Catalysed by tocopherol cyclase: KA717_23275.
12) delta-Tocotrienol <=> beta-Tocotrienol. S-Adenosyl-L-methionine + delta-Tocotrienol <=> S-Adenosyl-L-homocysteine + beta-Tocotrienol (R10492, EC 2.1.1.95). Catalysed by tocopherol O-methyltransferase: KA717_38800.

Reaction sequence 44 (genes listed for only part of it)
1) GTP <=> Formamidopyrimidine nucleoside triphosphate. GTP + H2O <=> Formamidopyrimidine nucleoside triphosphate (R00428, EC 3.5.4.16). Catalysed by GTP cyclohydrolase IA: folE (KA717_00390), folE (KA717_23390).
2) Formamidopyrimidine nucleoside triphosphate <=> 2,5-Diaminopyrimidine nucleoside triphosphate. Formamidopyrimidine nucleoside triphosphate + H2O <=> 2,5-Diaminopyrimidine nucleoside triphosphate + Formate (R05046, EC 3.5.4.16). Catalysed by GTP cyclohydrolase IA: folE.
3) 2,5-Diaminopyrimidine nucleoside triphosphate <=> 2,5-Diamino-6-(5'-triphosphoryl-3',4'-trihydroxy-2'-oxopentyl)-amino-4-oxopyrimidine (R05048, EC 3.5.4.16). Catalysed by GTP cyclohydrolase IA: folE.
4) 2,5-Diamino-6-(5'-triphosphoryl-3',4'-trihydroxy-2'-oxopentyl)-amino-4-oxopyrimidine <=> 7,8-Dihydroneopterin 3'-triphosphate. 7,8-Dihydroneopterin 3'-triphosphate + H2O <=> 2,5-Diamino-6-(5'-triphosphoryl-3',4'-trihydroxy-2'-oxopentyl)-amino-4-oxopyrimidine (R04639, EC 3.5.4.16). Catalysed by GTP cyclohydrolase IA: folE.
5) 7,8-Dihydroneopterin 3'-triphosphate <=> Dihydroneopterin phosphate. Reaction R04638.
6) Dihydroneopterin phosphate <=> 7,8-Dihydroneopterin. Reaction R04621.
7) 7,8-Dihydroneopterin <=> 6-(Hydroxymethyl)-7,8-dihydropterin. 7,8-Dihydroneopterin <=> Glycolaldehyde + 6-(Hydroxymethyl)-7,8-dihydropterin (R03504, EC 4.1.2.25). Catalysed by 7,8-dihydroneopterin aldolase/epimerase/oxygenase: folB (KA717_30480).
8) 6-(Hydroxymethyl)-7,8-dihydropterin <=> 6-Hydroxymethyl-7,8-dihydropterin diphosphate. ATP + 6-(Hydroxymethyl)-7,8-dihydropterin <=> AMP + 6-Hydroxymethyl-7,8-dihydropterin diphosphate (R03503, EC 2.7.6.3). Catalysed by 2-amino-4-hydroxy-6-hydroxymethyldihydropteridine diphosphokinase: folK (KA717_34765).
9) From the product of step 7: 6-(Hydroxymethyl)-7,8-dihydropterin <=> Dihydropteroate. 6-(Hydroxymethyl)-7,8-dihydropterin + 4-Aminobenzoate <=> Dihydropteroate + H2O (R03066, EC 2.5.1.15). Catalysed by dihydropteroate synthase: folP (KA717_00485).
10) From the product of step 8: 6-Hydroxymethyl-7,8-dihydropterin diphosphate <=> Dihydropteroate. 6-Hydroxymethyl-7,8-dihydropterin diphosphate + 4-Aminobenzoate <=> Diphosphate + Dihydropteroate (R03067, EC 2.5.1.15). Catalysed by dihydropteroate synthase: folP.
11) Dihydropteroate <=> Dihydrofolate. ATP + Dihydropteroate + L-Glutamate <=> ADP + Orthophosphate + Dihydrofolate (R02237, EC 6.3.2.12, 6.3.2.17). Catalysed by dihydrofolate synthase / folylpolyglutamate synthase: KA717_18800.
12) Dihydrofolate <=> Tetrahydrofolate. Reaction R00936 or R00939.

Reaction sequence 45 (genes listed for only part of it)
1) 5-Phospho-alpha-D-ribose 1-diphosphate <=> 1-(5-Phospho-D-ribosyl)-ATP. 1-(5-Phospho-D-ribosyl)-ATP + Diphosphate <=> ATP + 5-Phospho-alpha-D-ribose 1-diphosphate (R01071, EC 2.4.2.17). Catalysed by ATP phosphoribosyltransferase: hisG (KA717_24625).
2) 1-(5-Phospho-D-ribosyl)-ATP <=> Phosphoribosyl-AMP. 1-(5-Phospho-D-ribosyl)-ATP + H2O <=> Phosphoribosyl-AMP + Diphosphate (R04035, EC 3.6.1.31). Catalysed by phosphoribosyl-AMP cyclohydrolase / phosphoribosyl-ATP pyrophosphohydrolase: hisIE (KA717_01910).
3) Phosphoribosyl-AMP <=> 5-(5-Phospho-D-ribosylaminoformimino)-1-(5-phosphoribosyl)-imidazole-4-carboxamide. Phosphoribosyl-AMP + H2O <=> 5-(5-Phospho-D-ribosylaminoformimino)-1-(5-phosphoribosyl)-imidazole-4-carboxamide (R04037, EC 3.5.4.19). Catalysed by phosphoribosyl-AMP cyclohydrolase / phosphoribosyl-ATP pyrophosphohydrolase: hisIE.
4) 5-(5-Phospho-D-ribosylaminoformimino)-1-(5-phosphoribosyl)-imidazole-4-carboxamide <=> N-(5'-Phospho-D-1'-ribulosylformimino)-5-amino-1-(5''-phospho-D-ribosyl)-4-imidazolecarboxamide (R04640, EC 5.3.1.16). Catalysed by phosphoribosylformimino-5-aminoimidazole carboxamide ribotide isomerase: hisA (KA717_37770).
5) N-(5'-Phospho-D-1'-ribulosylformimino)-5-amino-1-(5''-phospho-D-ribosyl)-4-imidazolecarboxamide <=> D-erythro-1-(Imidazol-4-yl)glycerol 3-phosphate. N-(5'-Phospho-D-1'-ribulosylformimino)-5-amino-1-(5''-phospho-D-ribosyl)-4-imidazolecarboxamide + L-Glutamine <=> D-erythro-1-(Imidazol-4-yl)glycerol 3-phosphate + 1-(5'-Phosphoribosyl)-5-amino-4-imidazolecarboxamide + L-Glutamate (R04558, EC 4.3.2.10). Catalysed by imidazole glycerol-phosphate synthase subunit HisF: hisF (KA717_06505); imidazole glycerol-phosphate synthase subunit HisH: hisH (KA717_08745).
6) D-erythro-1-(Imidazol-4-yl)glycerol 3-phosphate <=> 3-(Imidazol-4-yl)-2-oxopropyl phosphate. D-erythro-1-(Imidazol-4-yl)glycerol 3-phosphate <=> 3-(Imidazol-4-yl)-2-oxopropyl phosphate + H2O (R03457, EC 4.2.1.19). Catalysed by imidazoleglycerol-phosphate dehydratase: hisB (KA717_34555).
7) 3-(Imidazol-4-yl)-2-oxopropyl phosphate <=> L-Histidinol phosphate. L-Histidinol phosphate + 2-Oxoglutarate <=> 3-(Imidazol-4-yl)-2-oxopropyl phosphate + L-Glutamate (R03243, EC 2.6.1.9). Catalysed by histidinol-phosphate aminotransferase: hisC (KA717_22265).
8) L-Histidinol phosphate <=> L-Histidinol. Reaction R03013.
9) L-Histidinol <=> L-Histidinal. L-Histidinol + NAD+ <=> L-Histidinal + NADH + H+ (R03012, EC 1.1.1.23). Catalysed by histidinol dehydrogenase: hisD (KA717_24075), hisD (KA717_37680).
10) L-Histidinal <=> L-Histidine. L-Histidinal + H2O + NAD+ <=> L-Histidine + NADH + H+ (R01163, EC 1.1.1.23). Catalysed by histidinol dehydrogenase: hisD.

Reaction sequence 46 (genes listed for only part of it)
1) Cob(II)yrinate a,c diamide <=> Adenosyl cobyrinate a,c diamide. 2 ATP + 2 Cob(II)yrinate a,c diamide + [Reduced NADPH---hemoprotein reductase] <=> 2 Triphosphate + 2 Adenosyl cobyrinate a,c diamide + [Oxidized NADPH---hemoprotein reductase] (R12184, EC 2.5.1.17). Catalysed by cob(I)alamin adenosyltransferase: cobO (KA717_08575).
2) Adenosyl cobyrinate a,c diamide <=> Adenosyl cobyrinate hexaamide. Adenosyl cobyrinate a,c diamide + 4 L-Glutamine + 4 ATP + 4 H2O <=> Adenosyl cobyrinate hexaamide + 4 L-Glutamate + 4 Orthophosphate + 4 ADP (R05225, EC 6.3.5.10). Catalysed by adenosylcobyric acid synthase: cobQ (KA717_00020).
3) Adenosyl cobyrinate hexaamide <=> Adenosyl cobinamide. ATP + Adenosyl cobyrinate hexaamide + (R)-1-Aminopropan-2-ol <=> ADP + Orthophosphate + Adenosyl cobinamide (R07302, EC 6.3.1.10). Catalysed by adenosylcobinamide-phosphate synthase: cbiB (KA717_30085).
4) Adenosyl cobinamide <=> Adenosyl cobinamide phosphate. Adenosyl cobinamide + ATP <=> Adenosyl cobinamide phosphate + ADP (R05221, EC 2.7.1.156). Catalysed by adenosylcobinamide kinase / adenosylcobinamide-phosphate guanylyltransferase: cobU (KA717_04870). Alternatively: Adenosyl cobinamide + GTP <=> Adenosyl cobinamide phosphate + GDP (R06558, EC 2.7.1.156). Catalysed by adenosylcobinamide kinase / adenosylcobinamide-phosphate guanylyltransferase: cobU.
* Alternative to steps 3-4: Adenosyl cobyrinate hexaamide <=> Adenosyl cobinamide phosphate. Adenosyl cobyrinate hexaamide + D-1-Aminopropan-2-ol O-phosphate + ATP <=> Adenosyl cobinamide phosphate + ADP + Orthophosphate (R06529, EC 6.3.1.10). Catalysed by adenosylcobinamide-phosphate synthase: cbiB.
5) Adenosyl cobinamide phosphate <=> Adenosine-GDP-cobinamide. Adenosyl cobinamide phosphate + GTP <=> Adenosine-GDP-cobinamide + Diphosphate (R05222, EC 2.7.7.62). Catalysed by adenosylcobinamide kinase / adenosylcobinamide-phosphate guanylyltransferase: cobU.
6) New starting compound: Dimethylbenzimidazole <=> N1-(5-Phospho-alpha-D-ribosyl)-5,6-dimethylbenzimidazole. Reaction R04148.
7) N1-(5-Phospho-alpha-D-ribosyl)-5,6-dimethylbenzimidazole <=> alpha-Ribazole. N1-(5-Phospho-alpha-D-ribosyl)-5,6-dimethylbenzimidazole + H2O <=> alpha-Ribazole + Orthophosphate (R04594, EC 3.1.3.73). Catalysed by alpha-ribazole phosphatase: KA717_02705.
8) Adenosine-GDP-cobinamide + alpha-Ribazole <=> Cobamide coenzyme. Cobamide coenzyme + GMP <=> Adenosine-GDP-cobinamide + alpha-Ribazole (R05223, EC 2.7.8.26). Catalysed by adenosylcobinamide-GDP ribazoletransferase: cobS (KA717_29650).

Reaction sequence 47 (genes listed for only part of it)
1) Chorismate <=> Isochorismate (R01717, EC 5.4.4.2). Catalysed by menaquinone-specific isochorismate synthase: KA717_36875.
2) Isochorismate <=> 2-Succinyl-5-enolpyruvyl-6-hydroxy-3-cyclohexene-1-carboxylate. Isochorismate + 2-Oxoglutarate <=> 2-Succinyl-5-enolpyruvyl-6-hydroxy-3-cyclohexene-1-carboxylate + CO2 (R08165, EC 2.2.1.9). Catalysed by 2-succinyl-5-enolpyruvyl-6-hydroxy-3-cyclohexene-1-carboxylate synthase: menD (KA717_08995).
3) 2-Succinyl-5-enolpyruvyl-6-hydroxy-3-cyclohexene-1-carboxylate <=> (1R,6R)-6-Hydroxy-2-succinylcyclohexa-2,4-diene-1-carboxylate. Reaction R08166.
4) (1R,6R)-6-Hydroxy-2-succinylcyclohexa-2,4-diene-1-carboxylate <=> 2-Succinylbenzoate. 2-Succinylbenzoate + H2O <=> (1R,6R)-6-Hydroxy-2-succinylcyclohexa-2,4-diene-1-carboxylate (R04031, EC 4.2.1.113). Catalysed by o-succinylbenzoate synthase: KA717_20755.
5) 2-Succinylbenzoate <=> 2-Succinylbenzoyl-CoA. ATP + 2-Succinylbenzoate + CoA <=> AMP + Diphosphate + 2-Succinylbenzoyl-CoA (R04030, EC 6.2.1.26). Catalysed by o-succinylbenzoate---CoA ligase: KA717_20760.
6) 2-Succinylbenzoyl-CoA <=> 1,4-Dihydroxy-2-naphthoyl-CoA. 2-Succinylbenzoyl-CoA <=> 1,4-Dihydroxy-2-naphthoyl-CoA + H2O (R07263, EC 4.1.3.36). Catalysed by naphthoate synthase: menB (KA717_16895).
7) 1,4-Dihydroxy-2-naphthoyl-CoA <=> 1,4-Dihydroxy-2-naphthoate. 1,4-Dihydroxy-2-naphthoyl-CoA + H2O <=> 1,4-Dihydroxy-2-naphthoate + CoA (R07262, EC 3.1.2.28). Catalysed by 1,4-dihydroxy-2-naphthoyl-CoA hydrolase: KA717_18610.
8) 1,4-Dihydroxy-2-naphthoate <=> 2-Carboxy-1,4-naphthoquinone. Reaction R12254.
9) 2-Carboxy-1,4-naphthoquinone + Phytyl diphosphate <=> 2-Phytyl-1,4-naphthoquinone. Phytyl diphosphate + 2-Carboxy-1,4-naphthoquinone <=> 2-Phytyl-1,4-naphthoquinone + Diphosphate + CO2 (R12255, EC 2.5.1.130). Catalysed by 2-carboxy-1,4-naphthoquinone phytyltransferase: menA (KA717_36870).
10) 2-Phytyl-1,4-naphthoquinone <=> Demethylphylloquinol. 2-Phytyl-1,4-naphthoquinone + NADPH + H+ <=> Demethylphylloquinol + NADP+ (R11061, EC 1.6.5.12). Catalysed by demethylphylloquinone reductase: KA717_28445.
11) Demethylphylloquinol <=> Phylloquinol. Demethylphylloquinol + S-Adenosyl-L-methionine <=> Phylloquinol + S-Adenosyl-L-homocysteine (R04994, EC 2.1.1.329). Catalysed by demethylphylloquinol methyltransferase: ubiE (KA717_29640).

Reaction sequence 48 (genes listed for only part of it)
1) Uroporphyrinogen III <=> Precorrin 2. Reaction R03194 (cobA), as in step 1 of reaction sequence 42.
2) Precorrin 2 <=> Precorrin 3A. S-Adenosyl-L-methionine + Precorrin 2 <=> S-Adenosyl-L-homocysteine + Precorrin 3A + H+ (R03948, EC 2.1.1.130). Catalysed by precorrin-2/cobalt-factor-2 C20-methyltransferase: cobI.
3) Precorrin 3A <=> Precorrin 3B. Reaction R05217.
4) Precorrin 3B <=> Precorrin 4. S-Adenosyl-L-methionine + Precorrin 3B <=> S-Adenosyl-L-homocysteine + Precorrin 4 (R05180, EC 2.1.1.131). Catalysed by cobalt-precorrin 5A hydrolase / cobalt-factor III methyltransferase / precorrin-3B C17-methyltransferase: cobJ.
5) Precorrin 4 <=> Precorrin 5. S-Adenosyl-L-methionine + Precorrin 4 <=> S-Adenosyl-L-homocysteine + Precorrin 5 (R05181, EC 2.1.1.133). Catalysed by precorrin-4/cobalt-precorrin-4 C11-methyltransferase: cobM.
6) Precorrin 5 <=> Precorrin 6X. Reaction R05219.
7) Precorrin 6X <=> Precorrin 6Y. Precorrin 6Y + NADP+ <=> Precorrin 6X + NADPH + H+ (R05150, EC 1.3.1.54). Catalysed by precorrin-6A/cobalt-precorrin-6A reductase: KA717_10485.
8) Precorrin 6Y <=> Precorrin 8X. 2 S-Adenosyl-L-methionine + Precorrin 6Y <=> 2 S-Adenosyl-L-homocysteine + Precorrin 8X + CO2 (R05149, EC 2.1.1.132). Catalysed by precorrin-6B C5,15-methyltransferase / cobalt-precorrin-6B C5,C15-methyltransferase: cbiE.
9) Precorrin 8X <=> Hydrogenobyrinate (R05177, EC 5.4.99.61). Catalysed by precorrin-8X/cobalt-precorrin-8 methylmutase: KA717_06535, KA717_25400.
10) Hydrogenobyrinate <=> Hydrogenobyrinate a,c diamide. Hydrogenobyrinate + 2 L-Glutamine + 2 ATP + 2 H2O <=> Hydrogenobyrinate a,c diamide + 2 Orthophosphate + 2 L-Glutamate + 2 ADP (R05224, EC 6.3.5.9). Catalysed by cobyrinic acid a,c-diamide synthase: KA717_10895.
11) Hydrogenobyrinate a,c diamide <=> Cob(II)yrinate a,c diamide. Hydrogenobyrinate a,c diamide + Cobalt ion + ATP + H2O <=> Cob(II)yrinate a,c diamide + Orthophosphate + ADP + H+ (R05227, EC 6.6.1.2). Catalysed by cobaltochelatase CobN: cobN (KA717_18625).

Reaction sequence 49 (genes listed for only part of it)
1) GTP <=> 2,5-Diamino-6-(5-phospho-D-ribosylamino)pyrimidin-4(3H)-one. GTP + 4 H2O <=> Formate + 2,5-Diamino-6-(5-phospho-D-ribosylamino)pyrimidin-4(3H)-one + 2 Orthophosphate (R00425, EC 3.5.4.25). Catalysed by 3,4-dihydroxy 2-butanone 4-phosphate synthase / GTP cyclohydrolase II: ribBA (KA717_18725).
2) 2,5-Diamino-6-(5-phospho-D-ribosylamino)pyrimidin-4(3H)-one <=> 5-Amino-6-(5'-phosphoribosylamino)uracil. 2,5-Diamino-6-(5-phospho-D-ribosylamino)pyrimidin-4(3H)-one + H2O <=> 5-Amino-6-(5'-phosphoribosylamino)uracil + Ammonia (R03459, EC 3.5.4.26). Catalysed by diaminohydroxyphosphoribosylaminopyrimidine deaminase / 5-amino-6-(5-phosphoribosylamino)uracil reductase: ribD (KA717_33115).
3) 5-Amino-6-(5'-phosphoribosylamino)uracil <=> 5-Amino-6-(5'-phospho-D-ribitylamino)uracil. 5-Amino-6-(5'-phospho-D-ribitylamino)uracil + NADP+ <=> 5-Amino-6-(5'-phosphoribosylamino)uracil + NADPH + H+ (R03458, EC 1.1.1.193). Catalysed by diaminohydroxyphosphoribosylaminopyrimidine deaminase / 5-amino-6-(5-phosphoribosylamino)uracil reductase: ribD.
4) 5-Amino-6-(5'-phospho-D-ribitylamino)uracil <=> 5-Amino-6-(1-D-ribitylamino)uracil. Reaction R07280.
5) New starting compound: D-Ribulose 5-phosphate <=> L-3,4-Dihydroxybutan-2-one 4-phosphate. D-Ribulose 5-phosphate <=> L-3,4-Dihydroxybutan-2-one 4-phosphate + Formate (R07281, EC 4.1.99.12). Catalysed by 3,4-dihydroxy 2-butanone 4-phosphate synthase / GTP cyclohydrolase II: ribBA.
6) 5-Amino-6-(1-D-ribitylamino)uracil + L-3,4-Dihydroxybutan-2-one 4-phosphate <=> 6,7-Dimethyl-8-(D-ribityl)lumazine. 5-Amino-6-(1-D-ribitylamino)uracil + L-3,4-Dihydroxybutan-2-one 4-phosphate <=> 6,7-Dimethyl-8-(D-ribityl)lumazine + 2 H2O + Orthophosphate (R04457, EC 2.5.1.78). Catalysed by 6,7-dimethyl-8-ribityllumazine synthase: ribH (KA717_34040).
7) 6,7-Dimethyl-8-(D-ribityl)lumazine <=> Riboflavin. 2 6,7-Dimethyl-8-(D-ribityl)lumazine <=> Riboflavin + 5-Amino-6-(1-D-ribitylamino)uracil (R00066, EC 2.5.1.9). Catalysed by riboflavin synthase: ribE (KA717_07130).
8) Riboflavin <=> FMN. ATP + Riboflavin <=> ADP + FMN (R00549, EC 2.7.1.26). Catalysed by riboflavin kinase / FMN adenylyltransferase: KA717_10390.
9) FMN <=> FAD. ATP + FMN <=> Diphosphate + FAD (R00161, EC 2.7.7.2). Catalysed by riboflavin kinase / FMN adenylyltransferase: KA717_10390.

Reaction sequence 50 (genes listed for only part of it)
1) D-Ribulose 1,5-bisphosphate <=> 2-Phosphoglycolate + 3-Phospho-D-glycerate. D-Ribulose 1,5-bisphosphate + Oxygen <=> 3-Phospho-D-glycerate + 2-Phosphoglycolate (R03140, EC 4.1.1.39). Catalysed by ribulose-bisphosphate carboxylase large chain: KA717_27070; ribulose-bisphosphate carboxylase small chain: KA717_27060.
2) 2-Phosphoglycolate <=> Glycolate. 2-Phosphoglycolate + H2O <=> Glycolate + Orthophosphate (R01334, EC 3.1.3.18). Catalysed by phosphoglycolate phosphatase: KA717_03045, KA717_08750, KA717_20500.
3) Glycolate + Oxygen <=> Glyoxylate + Hydrogen peroxide (R00475, EC 1.1.3.15). Catalysed by glycolate dehydrogenase FAD-linked subunit: glcD (KA717_16190); glycolate dehydrogenase FAD-binding subunit: KA717_19340; glycolate dehydrogenase iron-sulfur subunit: KA717_11260.
4) Hydrogen peroxide => Oxygen. Reaction R00009.
5) From the product of step 3: Glyoxylate + L-Glutamate <=> 2-Oxoglutarate + Glycine. Glycine + 2-Oxoglutarate <=> Glyoxylate + L-Glutamate (R00372, EC 2.6.1.44). Catalysed by alanine-glyoxylate transaminase / serine-glyoxylate transaminase / serine-pyruvate transaminase: KA717_18520.
* Alternative to step 5: Glyoxylate <=> Glycine. L-Alanine + Glyoxylate <=> Pyruvate + Glycine (R00369, EC 2.6.1.44). Catalysed by alanine-glyoxylate transaminase / serine-glyoxylate transaminase / serine-pyruvate transaminase: KA717_18520.
6) Glycine <=> L-Serine. 5,10-Methylenetetrahydrofolate + Glycine + H2O <=> Tetrahydrofolate + L-Serine (R00945, EC 2.1.2.1). Catalysed by glycine hydroxymethyltransferase: KA717_02940.
7) L-Serine + Glyoxylate <=> Hydroxypyruvate + Glycine (R00588, EC 2.6.1.45). Catalysed by alanine-glyoxylate transaminase / serine-glyoxylate transaminase / serine-pyruvate transaminase: KA717_18520.
8) Hydroxypyruvate <=> D-Glycerate. Reaction R01388 or R01392.
9) D-Glycerate <=> 3-Phospho-D-glycerate. Reaction R01514.
10) From the product of step 7: Glycine <=> Ammonia. Reaction R01221 (gcvP, lpdA, gcvT, gcvH), as in step 4 of reaction sequence 25.

Reaction sequence 51 (genes listed for only part of it)
1) Malonyl-[acyl-carrier protein] <=> Malonyl-[acp] methyl ester. Reaction R09543.
2) Malonyl-[acp] methyl ester <=> 3-Ketoglutaryl-[acp] methyl ester. Malonyl-[acp] methyl ester + Malonyl-[acyl-carrier protein] <=> 3-Ketoglutaryl-[acp] methyl ester + CO2 + Acyl-carrier protein (R10115, EC 2.3.1.179). Catalysed by 3-oxoacyl-[acyl-carrier-protein] synthase II: fabF, KA717_29445.
3) 3-Ketoglutaryl-[acp] methyl ester <=> 3-Hydroxyglutaryl-[acp] methyl ester. 3-Ketoglutaryl-[acp] methyl ester + NADPH + H+ <=> 3-Hydroxyglutaryl-[acp] methyl ester + NADP+ (R10116, EC 1.1.1.100). Catalysed by 3-oxoacyl-[acyl-carrier protein] reductase: fabG.
4) 3-Hydroxyglutaryl-[acp] methyl ester <=> Enoylglutaryl-[acp] methyl ester. 3-Hydroxyglutaryl-[acp] methyl ester <=> Enoylglutaryl-[acp] methyl ester + H2O (R10117, EC 4.2.1.59). Catalysed by 3-hydroxyacyl-[acyl-carrier-protein] dehydratase: fabZ.
5) Enoylglutaryl-[acp] methyl ester <=> Glutaryl-[acp] methyl ester. Enoylglutaryl-[acp] methyl ester + NADPH + H+ <=> Glutaryl-[acp] methyl ester + NADP+ (R10118, EC 1.3.1.10). Catalysed by enoyl-[acyl-carrier protein] reductase I: fabI.
6) Glutaryl-[acp] methyl ester <=> 3-Ketopimeloyl-[acp] methyl ester. Glutaryl-[acp] methyl ester + Malonyl-[acyl-carrier protein] <=> 3-Ketopimeloyl-[acp] methyl ester + CO2 + Acyl-carrier protein (R10119, EC 2.3.1.179). Catalysed by 3-oxoacyl-[acyl-carrier-protein] synthase II: fabF, KA717_29445.
7) 3-Ketopimeloyl-[acp] methyl ester <=> 3-Hydroxypimeloyl-[acp] methyl ester. 3-Ketopimeloyl-[acp] methyl ester + NADPH + H+ <=> 3-Hydroxypimeloyl-[acp] methyl ester + NADP+ (R10120, EC 1.1.1.100). Catalysed by 3-oxoacyl-[acyl-carrier protein] reductase: fabG.
8) 3-Hydroxypimeloyl-[acp] methyl ester <=> Enoylpimeloyl-[acp] methyl ester. 3-Hydroxypimeloyl-[acp] methyl ester <=> Enoylpimeloyl-[acp] methyl ester + H2O (R10121, EC 4.2.1.59). Catalysed by 3-hydroxyacyl-[acyl-carrier-protein] dehydratase: fabZ.
9) Enoylpimeloyl-[acp] methyl ester <=> Pimeloyl-[acyl-carrier protein] methyl ester. Enoylpimeloyl-[acp] methyl ester + NADPH + H+ <=> Pimeloyl-[acyl-carrier protein] methyl ester + NADP+ (R10122, EC 1.3.1.10). Catalysed by enoyl-[acyl-carrier protein] reductase I: fabI.
10) Pimeloyl-[acyl-carrier protein] methyl ester <=> Pimeloyl-[acyl-carrier protein]. Reaction R09725.

Reaction sequence 52
1) L-Glutamine <=> Carbamoyl phosphate. Reaction R00575 (carB, carA), as in step 2 of reaction sequence 15.
2) Carbamoyl phosphate <=> N-Carbamoyl-L-aspartate. Carbamoyl phosphate + L-Aspartate <=> Orthophosphate + N-Carbamoyl-L-aspartate (R01397, EC 2.1.3.2). Catalysed by aspartate carbamoyltransferase catalytic subunit: KA717_17205.
3) N-Carbamoyl-L-aspartate <=> (S)-Dihydroorotate. (S)-Dihydroorotate + H2O <=> N-Carbamoyl-L-aspartate (R01993, EC 3.5.2.3). Catalysed by dihydroorotase: KA717_12970, KA717_39210.
4) (S)-Dihydroorotate <=> Orotate. (S)-Dihydroorotate + Fumarate <=> Orotate + Succinate (R01867, EC 1.3.98.1). Catalysed by dihydroorotate dehydrogenase (fumarate): KA717_12205. Alternatively: (S)-Dihydroorotate + Quinone <=> Orotate + Hydroquinone (R01868, EC 1.3.5.2). Catalysed by dihydroorotate dehydrogenase: KA717_37675.
5) Orotate + 5-Phospho-alpha-D-ribose 1-diphosphate <=> Orotidine 5'-phosphate. Orotidine 5'-phosphate + Diphosphate <=> Orotate + 5-Phospho-alpha-D-ribose 1-diphosphate (R01870, EC 2.4.2.10). Catalysed by orotate phosphoribosyltransferase: pyrE (KA717_24350); uridine monophosphate synthetase: KA717_22980.
6) Orotidine 5'-phosphate <=> UMP. Orotidine 5'-phosphate <=> UMP + CO2 (R00965, EC 4.1.1.23). Catalysed by orotidine-5'-phosphate decarboxylase: pyrF (KA717_05200); uridine monophosphate synthetase: KA717_22980.

Reaction sequence 53 (genes listed for only part of it)
1) L-Aspartate <=> 4-Phospho-L-aspartate. Reaction R00480 (KA717_31575), as in step 1 of reaction sequence 10.
2) 4-Phospho-L-aspartate <=> L-Aspartate 4-semialdehyde. Reaction R02291 (KA717_04780), as in step 2 of reaction sequence 10.
3) L-Aspartate 4-semialdehyde <=> L-Homoserine. Reaction R01773 (KA717_35440), as in step 3 of reaction sequence 14. Alternatively: Reaction R01775 (KA717_35440), as in step 3 of reaction sequence 14.
4) L-Homoserine <=> O-Succinyl-L-homoserine. Succinyl-CoA + L-Homoserine <=> CoA + O-Succinyl-L-homoserine (R01777, EC 2.3.1.46). Catalysed by homoserine O-acetyltransferase/O-succinyltransferase: KA717_37850.
5) O-Succinyl-L-homoserine <=> L-Cystathionine. Reaction R03260.
6) From the product of step 3: L-Homoserine <=> O-Phospho-L-homoserine. Reaction R01771 (thrB), as in step 4 of reaction sequence 14.
7) O-Phospho-L-homoserine <=> L-Cystathionine. Reaction R13363.
8) L-Cystathionine <=> L-Homocysteine. Reaction R01286.
9) L-Homocysteine <=> L-Methionine. 5-Methyltetrahydrofolate + L-Homocysteine <=> Tetrahydrofolate + L-Methionine (R00946, EC 2.1.1.13). Catalysed by 5-methyltetrahydrofolate--homocysteine methyltransferase: metH (KA717_27235).

Reaction sequence 54 (genes listed for only part of it)
1) Phosphoenolpyruvate + D-Erythrose 4-phosphate <=> 2-Dehydro-3-deoxy-D-arabino-heptonate 7-phosphate. Phosphoenolpyruvate + D-Erythrose 4-phosphate + H2O <=> 2-Dehydro-3-deoxy-D-arabino-heptonate 7-phosphate + Orthophosphate (R01826, EC 2.5.1.54). Catalysed by 3-deoxy-7-phosphoheptulonate synthase: aroF (KA717_24215).
2) 2-Dehydro-3-deoxy-D-arabino-heptonate 7-phosphate <=> 3-Dehydroquinate. 2-Dehydro-3-deoxy-D-arabino-heptonate 7-phosphate <=> 3-Dehydroquinate + Orthophosphate (R03083, EC 4.2.3.4). Catalysed by 3-dehydroquinate synthase: aroB (KA717_04815).
3) 3-Dehydroquinate <=> 3-Dehydroshikimate. 3-Dehydroquinate <=> 3-Dehydroshikimate + H2O (R03084, EC 4.2.1.10). Catalysed by 3-dehydroquinate dehydratase II: aroQ (KA717_14935).
4) 3-Dehydroshikimate <=> Shikimate. Reaction R02413.
5) Shikimate <=> Shikimate 3-phosphate. ATP + Shikimate <=> ADP + Shikimate 3-phosphate (R02412, EC 2.7.1.71). Catalysed by shikimate kinase: KA717_06440.
6) Shikimate 3-phosphate <=> 5-O-(1-Carboxyvinyl)-3-phosphoshikimate. Phosphoenolpyruvate + Shikimate 3-phosphate <=> Orthophosphate + 5-O-(1-Carboxyvinyl)-3-phosphoshikimate (R03460, EC 2.5.1.19). Catalysed by 3-phosphoshikimate 1-carboxyvinyltransferase: aroA (KA717_22840).
7) 5-O-(1-Carboxyvinyl)-3-phosphoshikimate <=> Chorismate. 5-O-(1-Carboxyvinyl)-3-phosphoshikimate <=> Chorismate + Orthophosphate (R01714, EC 4.2.3.5). Catalysed by chorismate synthase: aroC (KA717_22830).

Reaction sequence 55 (genes listed for only part of it)
1) GTP <=> Formamidopyrimidine nucleoside triphosphate. Reaction R00428 (folE), as in step 1 of reaction sequence 44.
2) Formamidopyrimidine nucleoside triphosphate <=> 2,5-Diaminopyrimidine nucleoside triphosphate. Reaction R05046 (folE), as in step 2 of reaction sequence 44.
3) 2,5-Diaminopyrimidine nucleoside triphosphate <=> 2,5-Diamino-6-(5'-triphosphoryl-3',4'-trihydroxy-2'-oxopentyl)-amino-4-oxopyrimidine. Reaction R05048 (folE), as in step 3 of reaction sequence 44.
4) 2,5-Diamino-6-(5'-triphosphoryl-3',4'-trihydroxy-2'-oxopentyl)-amino-4-oxopyrimidine <=> 7,8-Dihydroneopterin 3'-triphosphate. Reaction R04639 (folE), as in step 4 of reaction sequence 44.
5) 7,8-Dihydroneopterin 3'-triphosphate <=> 6-Carboxy-5,6,7,8-tetrahydropterin. 7,8-Dihydroneopterin 3'-triphosphate + H2O <=> 6-Carboxy-5,6,7,8-tetrahydropterin + Acetaldehyde + Triphosphate (R09959, EC 4.1.2.50). Catalysed by 6-pyruvoyltetrahydropterin/6-carboxytetrahydropterin synthase: KA717_37685.
6) 6-Carboxy-5,6,7,8-tetrahydropterin <=> 7-Carboxy-7-carbaguanine. Reaction R10002.

This pathway is Metabolic pathways - Woronichinia naegeliana.
KEGG pathway wna01100
